One subsystem of Gut microbiome atlas model msp_0410, a genome-scale metabolic model of Clostridiales bacterium CIM:MAG 131 (metagenomic species pangenome msp_0410): 3 reactions.
The model file names no subsystems; reactions are grouped by the subsystem or pathway that their identifiers have in BiGG, VMH, KEGG or MetaCyc, so a group may be only a fragment of its pathway.

- NADH + 2 H+ + Hydroxylamine -> H2O + NAD + NH3 in the cytosol. Ammonia:(acceptor) oxidoreductase (EC 1.7.1.10, 1.7.99.1), no gene assigned.
- ADP + Carbamoylphosphate -> ATP + H+ + Carbamate in the cytosol. ATP:carbamate phosphotransferase (EC 2.7.2.2), no gene assigned.
- H2O + 3 NAD + NH4OH -> 3 NADH + 3 H+ + Nitrite in the cytosol. ammonium-hydroxide:NADP+ oxidoreductase (EC 1.7.1.4), no gene assigned.

Subsystem: Nitrogen metabolism